Selenocompound metabolism in Citrobacter portucalensis
Subsystem of 1639133.19 (emmamglass/ProbioticsAndWomensHealth), a genome-scale metabolic model of Citrobacter portucalensis. It holds 9 reactions and 35 genes.
The model file names no subsystems; reactions are grouped by the subsystem or pathway that their identifiers have in BiGG, VMH, KEGG or MetaCyc, so a group may be only a fragment of its pathway.
Gene identifiers with a prefix, such as tac:Ta0984, appear to be sequence matches in KEGG and can belong to other species.

reaction | equation | compartment | EC | gene rule | PMID
rxn32752_c: Hydrogen selenide:NADP+ oxidoreductase | Selenite + 3 NADPH + 4 H+ ⇌ Selenide + 3 H2O + 3 NADP | cytosol | 1.8.1.-, 1.8.1.9 | tac:Ta0984 or git:C6V83_10585 or hdl:HALDL1_09755 or chy:CHY_0560 or sali:L593_11230 or cfd:CFNIH1_14480 or elm:ELI_0642 | -
rxn27531_c: Selenide,Water Dikinase | H2O + ATP + Selenide ⇌ Phosphate + AMP + H+ + Selenophosphate | cytosol | 2.7.9.3 | bmed:GYM46_14115 or enm:EBS_1368 or cyo:CD187_13715 or spiu:SPICUR_01395 | -
rxn35492_c: Selenocysteine synthase | Selenophosphate + L-Seryl-tRNA(Sec) ⇌ L-Selenocysteinyl-tRNA(Sec) + Phosphate + 2 H+ | cytosol | 2.9.1.1 | fva:FV113G1_29240 or cpot:FOB25_12105 or cyo:CD187_21290 | -
rxn16213_c: methaneselenol:NADP+ oxidoreductase | Methylselenic acid + 2 NADPH + 3 H+ ⇌ Methaneselenol + 2 H2O + 2 NADP | cytosol | 1.8.1.9 | tac:Ta0984 or git:C6V83_10585 or hdl:HALDL1_09755 or chy:CHY_0560 or sali:L593_11230 or cfd:CFNIH1_14480 or elm:ELI_0642 | -
rxn03263_c: Selenomethionine methanethiol-lyase (deaminating) | Selenomethionine + H2O ⇌ Methaneselenol + NH3 + 2-Oxobutyrate | cytosol | 4.4.1.1, 4.4.1.11 | cbi:CLJ_B0032 or cyo:CD187_01010 | -
rxn23129_c: ATP:selenate adenylyltransferase | Selenate + ATP ⇌ PPi + Adenylylselenate | cytosol | 2.7.7.4 | rop:ROP_09870 or rpe:RPE_1761 or alus:STSP2_00020 or mtea:DK419_27425 or maqu:Maq22A_c18930 or actc:CHIBA101_1744 or cfd:CFNIH1_00785 or cyo:CD187_05070 or sno:Snov_3279 or bju:BJ6T_83700 | -
rxn31264_c: O-phosphorylhomoserine phosphate-lyase (adding selenocysteine) | O-Phosphorylhomoserine + Selenocysteine ⇌ Phosphate + Selenocystathionine | cytosol | 2.5.1.48 | cpot:FOB25_10250 | -
rxn03379_c: Selenocystathionine L-homocysteine-lyase (deaminating) | Selenocystathionine + H2O ⇌ Selenohomocysteine + NH3 + Pyruvate | cytosol | 4.4.1.8 | cpot:FOB25_00400 or cpot:FOB25_15135 or cpot:FOB25_06335 or cpot:FOB25_17105 or cpot:FOB25_07970 | -
rxn16206_c: 5-methyltetrahydropteroyltri-L-glutamate:L-selenohomocysteine Se-methyltransferase | 5-Methyltetrahydropteroyltri-L-glutamate + Selenohomocysteine ⇌ Selenomethionine + Tetrahydropteroyltri-L-glutamate | cytosol | 2.1.1.13, 2.1.1.14 | cpot:FOB25_10865 or cpot:FOB25_09850 or daa:AKL17_2636 | -

Genes: tac:Ta0984, git:C6V83_10585, hdl:HALDL1_09755, chy:CHY_0560, sali:L593_11230, cfd:CFNIH1_14480, elm:ELI_0642, fva:FV113G1_29240, cpot:FOB25_12105, cyo:CD187_21290, bmed:GYM46_14115, enm:EBS_1368, cyo:CD187_13715, spiu:SPICUR_01395, cpot:FOB25_00400, cpot:FOB25_15135, cpot:FOB25_06335, cpot:FOB25_17105, cpot:FOB25_07970, cpot:FOB25_10865, cpot:FOB25_09850, daa:AKL17_2636, rop:ROP_09870, rpe:RPE_1761, alus:STSP2_00020, mtea:DK419_27425, maqu:Maq22A_c18930, actc:CHIBA101_1744, cfd:CFNIH1_00785, cyo:CD187_05070, sno:Snov_3279, bju:BJ6T_83700, cbi:CLJ_B0032, cyo:CD187_01010, cpot:FOB25_10250